bja00790 in an organism or community that the file does not name
Subsystem of iYY1101 (diCenzo-Lab/011_2023_Soybean_FBA), a genome-scale metabolic model of an organism or community that the file does not name. It holds 15 reactions and 9 genes.

reaction | equation | compartment | EC | gene rule | PMID
ADCS: chorismate:L-glutamine aminotransferase | L-Glutamine + chorismate => L-Glutamate + 4-amino-4-deoxychorismate | cytoplasm | 2.6.1.85 | bll2091 and bll2092 | -
ADCL: 4-amino-4-deoxychorismate pyruvate-lyase | 4-amino-4-deoxychorismate => H+ + Pyruvate + 4-Aminobenzoate | cytoplasm | 4.1.3.38 | - | -
DHPS: 2-amino-4-hydroxy-6-hydroxymethyl-7,8-dihydropteridine:4-aminobenzoate 2-amino-4-hydroxydihydropteridine-6-methenyltransferase | 4-Aminobenzoate + 2-Amino-4-hydroxy-6-hydroxymethyl-7,8-dihydropteridin <=> H2O + Dihydropteroate | cytoplasm | 2.5.1.15 | bll3059 | -
DHFS: 7,8-dihydropteroate:L-glutamate ligase (ADP-forming) | L-Glutamate + ATP + Dihydropteroate => H+ + Phosphate + ADP + 7,8-Dihydrofolate | cytoplasm | 6.3.2.17, 6.3.2.12 | blr0748 | -
DHFR: 5,6,7,8-tetrahydrofolate:NADP+ oxidoreductase | NADP+ + 5,6,7,8-Tetrahydrofolate <=> H+ + NADPH + 7,8-Dihydrofolate | cytoplasm | 1.5.1.3 | bll6510 | -
FOLR2: dihydrofolate:NADP+ oxidoreductase | NADP+ + 7,8-Dihydrofolate <=> H+ + NADPH + Folate | cytoplasm | 1.5.1.3 | bll6510 | -
THFORy: 5,6,7,8-tetrahydrofolate:NADP+ oxidoreductase | 2 NADP+ + 5,6,7,8-Tetrahydrofolate <=> 2 H+ + 2 NADPH + Folate | cytoplasm | 1.5.1.3 | bll6510 | -
DHPS2: 2-amino-4-hydroxy-6-hydroxymethyl-7,8-dihydropteridine-diphosphate:4-aminobenzoate 2-amino-4-hydroxydihydropteridine-6-methenyltransferase | 4-Aminobenzoate + 2-Amino-7,8-dihydro-4-hydroxy-6-(diphosphooxymethyl)pteridine => Diphosphate + Dihydropteroate | cytoplasm | 2.5.1.15 | bll3059 | -
GTP89H: GTP 8,9-hydrolase | H2O + GTP => Formamidopyrimidine nucleoside triphosphate | cytoplasm | 3.5.4.16 | bll5522 | -
FAPNTPDH: formamidopyrimidine nucleoside triphosphate amidohydrolase | H2O + Formamidopyrimidine nucleoside triphosphate <=> H+ + Formate + 2,5-Diaminopyrimidine nucleoside triphosphate | cytoplasm | 3.5.4.16 | bll5522 | -
GDH: 2,5-Diaminopyrimidine nucleoside triphosphate mutase | 2,5-Diaminopyrimidine nucleoside triphosphate <=> 2,5-Diamino-6-(5'-triphosphoryl-3',4'-trihydroxy-2'-oxopentyl)-amino-4-oxopyrimidin | cytoplasm | 3.5.4.16 | bll5522 | -
AHDHPT: 2-Amino-4-hydroxy-6-(erythro-1,2,3-trihydroxypropyl) dihydropteridine triphosphate hydrolase | 2,5-Diamino-6-(5'-triphosphoryl-3',4'-trihydroxy-2'-oxopentyl)-amino-4-oxopyrimidin => H2O + 2-Amino-4-hydroxy-6-(erythro-1,2,3-trihydroxypropyl)dihydropteridine triphosphate | cytoplasm | 3.5.4.16 | bll5522 | -
AKP1: 2-Amino-4-hydroxy-6-(erythro-1,2,3-trihydroxypropyl) dihydropteridine triphosphate phosphohydrolase (alkaline optimum) | 3 H2O + 2-Amino-4-hydroxy-6-(erythro-1,2,3-trihydroxypropyl)dihydropteridine triphosphate => 3 Phosphate + Dihydroneopterin | cytoplasm | 3.1.3.1 | blr0534 | -
DHNPA2: 2-amino-4-hydroxy-6-(D-erythro-1,2,3-trihydroxypropyl)-7,8-dihydropteridine glycolaldehyde-lyase | Dihydroneopterin => Glycolaldehyde + 2-Amino-4-hydroxy-6-hydroxymethyl-7,8-dihydropteridin | cytoplasm | 4.1.2.25 | bll3058 | -
HPPK2: ATP:2-amino-4-hydroxy-6-hydroxymethyl-7,8-dihydropteridine 6'-pyrophosphotransferase | ATP + 2-Amino-4-hydroxy-6-hydroxymethyl-7,8-dihydropteridin => H+ + AMP + 2-Amino-7,8-dihydro-4-hydroxy-6-(diphosphooxymethyl)pteridine | cytoplasm | 2.7.6.3 | bll3057 | -

Genes: bll2091, bll2092, bll5522, blr0534, bll6510, blr0748, bll3058, bll3059, bll3057